GeneralModel (HelikarLab/COMO): genome-scale metabolic model of Homo sapiens
File GeneralModel.mat in the GitHub repository HelikarLab/COMO.
Recon3D_Teff_ver2_BF_g6p.xlsx

The model has 10610 reactions, 5837 metabolites and 1892 genes. Metabolites by compartment: cytoplasm 2126, extracellular 1579, mitochondrion 691, endoplasmic_reticulum 571, peroxisome 312, lysosome 234, Golgi 228, nucleus 95, mitochondrial intermembrane space 1.

Subsystems (reactions, genes):
- Transport, extracellular: 2693, 293
- Exchange/demand reaction: 1791, 3
- Fatty acid oxidation: 849, 87
- Drug metabolism: 573, 55
- Transport, mitochondrial: 502, 49
- Cholesterol metabolism: 242, 37
- Peptide metabolism: 242, 0
- Fatty acid synthesis: 239, 61
- Transport, endoplasmic reticular: 219, 17
- Bile acid synthesis: 185, 57
- Glycerophospholipid metabolism: 165, 120
- Transport, peroxisomal: 165, 15
- Nucleotide interconversion: 164, 112
- Miscellaneous: 152, 126
- Sphingolipid metabolism: 133, 127
- Transport, lysosomal: 105, 26
- Transport, golgi apparatus: 98, 13
- Eicosanoid metabolism: 93, 38
- Tyrosine metabolism: 93, 54
- Steroid metabolism: 90, 55
- Keratan sulfate degradation: 76, 11
- Glycosphingolipid metabolism: 71, 54
- Transport, nuclear: 71, 4
- Inositol phosphate metabolism: 65, 91
- Folate metabolism: 59, 15
- Blood group synthesis: 47, 13
- Glycine, serine, alanine, and threonine metabolism: 47, 29
- Vitamin A metabolism: 47, 41
- Methionine and cysteine metabolism: 46, 35
- Chondroitin synthesis: 45, 41
- Tryptophan metabolism: 45, 45
- Valine, leucine, and isoleucine metabolism: 45, 41
- Chondroitin sulfate degradation: 44, 10
- Glycolysis/gluconeogenesis: 42, 79
- Starch and sucrose metabolism: 42, 29
- Arachidonic acid metabolism: 41, 48
- Pentose phosphate pathway: 41, 23
- Arginine and proline metabolism: 40, 32
- Phosphatidylinositol phosphate metabolism: 40, 37
- Urea cycle: 40, 24
- Phenylalanine metabolism: 36, 33
- Purine catabolism: 34, 30
- Pyrimidine catabolism: 34, 29
- Aminosugar metabolism: 32, 31
- Pyruvate metabolism: 32, 42
- Lysine metabolism: 31, 43
- Heparan sulfate degradation: 27, 6
- NAD metabolism: 27, 29
- Androgen and estrogen synthesis and metabolism: 26, 46
- Fructose and mannose metabolism: 23, 31
- Keratan sulfate synthesis: 22, 20
- Pyrimidine synthesis: 21, 21
- Citric acid cycle: 20, 28
- Heme synthesis: 19, 10
- N-glycan synthesis: 18, 3
- O-glycan metabolism: 18, 24
- Tetrahydrobiopterin metabolism: 18, 13
- Ubiquinone synthesis: 18, 5
- Glutamate metabolism: 16, 16
- Glutathione metabolism: 16, 25
- Propanoate metabolism: 16, 50
- Cytochrome metabolism: 15, 16
- Purine synthesis: 15, 9
- CoA synthesis: 14, 10
- Galactose metabolism: 14, 18
- Glyoxylate and dicarboxylate metabolism: 14, 29
- Histidine metabolism: 14, 19
- Alanine and aspartate metabolism: 13, 14
- Vitamin D metabolism: 13, 2
- Biotin metabolism: 12, 2
- Dietary fiber binding: 12, 0
- N-glycan degradation: 12, 11
- Vitamin B6 metabolism: 11, 4
- Beta-Alanine metabolism: 10, 15
- Oxidative phosphorylation: 10, 98
- R group synthesis: 10, 0
- Vitamin C metabolism: 10, 10
- Linoleate metabolism: 9, 31
- Triacylglycerol synthesis: 9, 21
- Vitamin B2 metabolism: 9, 10
- C5-branched dibasic acid metabolism: 8, 3
- Leukotriene metabolism: 8, 25
- Taurine and hypotaurine metabolism: 8, 6
- ROS detoxification: 7, 4
- N-glycan metabolism: 6, 6
- Thiamine metabolism: 6, 2
- Hyaluronan metabolism: 5, 7
- Squalene and cholesterol synthesis: 5, 6
- Vitamin E metabolism: 5, 0
- CoA catabolism: 4, 7
- Heme degradation: 4, 5
- Butanoate metabolism: 3, 9
- D-alanine metabolism: 3, 3
- Limonene and pinene degradation: 3, 2
- Nucleotide salvage pathway: 3, 2
- Reactions with no subsystem: 3, 1
- Hippurate metabolism: 2, 0
- Protein formation: 2, 0
- Xenobiotics metabolism: 2, 0
- Alkaloid synthesis: 1, 1
- beta-Alanine metabolism: 1, 5
- Lipoate metabolism: 1, 1
- Nucleotide metabolism: 1, 1
- Nucleotide sugar metabolism: 1, 1
- Vitamin B12 metabolism: 1, 0

Biomass reaction biomass_maintenance: 0.50563 L-Alanine + 0.35926 L-Arginine + 0.27942 L-Asparagine + 0.35261 L-Aspartate + 20.7045 Adenosine Triphosphate + 0.020401 Cholesterol + 0.011658 Cardiolipin + 0.039036 Cytidine-5'-Triphosphate + 0.046571 L-Cysteine + 0.27519 D-Glucose 6-Phosphate + 0.326 L-Glutamine + 0.38587 L-Glutamate + 0.53889 Glycine + 0.036117 Guanosine-5'-Triphosphate + 20.6508 Water + 0.12641 L-Histidine + 0.28608 L-Isoleucine + 0.54554 L-Leucine + 0.59211 L-Lysine + 0.15302 L-Methionine + 0.023315 1-Phosphatidyl-1D-Myo-Inositol + 0.15446 Phosphatidylcholine + 0.055374 Phosphatidylethanolamine + 0.002914 Phosphatidylglycerol + 0.25947 L-Phenylalanine + 0.41248 L-Proline + 0.005829 Phosphatidylserine + 0.39253 L-Serine + 0.017486 Sphingomyelin + 0.31269 L-Threonine + 0.013306 L-Tryptophan + 0.15967 L-Tyrosine + 0.053446 Uridine-5'-TrIphosphate + 0.35261 L-Valine => 20.6508 Adenosine Diphosphate + 20.6508 Proton + 20.6508 Orthophosphate

Biomass reaction biomass_maintenance_noTrTr: 20.7045 Adenosine Triphosphate + 0.020401 Cholesterol + 0.011658 Cardiolipin + 0.27519 D-Glucose 6-Phosphate + 20.6508 Water + 0.023315 1-Phosphatidyl-1D-Myo-Inositol + 0.15446 Phosphatidylcholine + 0.055374 Phosphatidylethanolamine + 0.002914 Phosphatidylglycerol + 0.005829 Phosphatidylserine + 0.017486 Sphingomyelin => 20.6508 Adenosine Diphosphate + 20.6508 Proton + 20.6508 Orthophosphate